A KEGG organism pathway
Organism: Pseudomonas chlororaphis subsp. aurantiaca (Prokaryotes > Bacteria > other Gammaproteobacteria > Pseudomonas)
Projected from a reference pathway through KEGG orthologs, so not all of it need apply to this organism.

[Genes]
  JM49_22140: flagellar hook-basal body protein FliE [K02408]
  JM49_22135: flagellar M-ring protein FliF [K02409]
  JM49_22130: flagellar motor switch protein FliG [K02410]
  JM49_22125: flagellar assembly protein FliH [K02411]
  fliI (JM49_22120): ATP synthase [K02412; EC 7.4.2.8]
  JM49_22115: flagellar biogenesis protein [K02413]
  JM49_22095: flagellar hook-length control protein [K02414]
  JM49_01505: flagellar basal body protein FliL [K02415]
  JM49_22090: flagellar basal body protein FliL [K02415]
  JM49_22085: flagellar motor switch protein FliM [K02416]
  fliN (JM49_22080): flagellar motor switch protein [K02417]
  JM49_22075: flagellar assembly protein FliO [K02418]
  JM49_22070: flagellar biosynthesis protein flip [K02419]
  JM49_22065: flagellar biosynthesis protein FliQ [K02420]
  JM49_22060: flagellar biosynthesis protein FliR [K02421]
  JM49_22050: flagellar biosynthesis protein FlhA [K02400]
  JM49_22055: flagellar biosynthesis protein FlhB [K02401]
  JM49_08455: flagellar basal body P-ring biosynthesis protein FlgA [K02386]
  flgB (JM49_08470): flagellar basal body rod protein FlgB [K02387]
  JM49_08475: flagellar basal body rod protein FlgC [K02388]
  JM49_08480: flagellar basal body rod modification protein FlgD [K02389]
  JM49_08485: flagellar hook protein FlgE [K02390]
  flgF (JM49_22300): flagellar basal body rod protein FlgF [K02391]
  flgG (JM49_22295): flagellar basal body rod protein FlgG [K02392]
  flgH (JM49_22290): flagellar basal body L-ring protein [K02393]
  JM49_22285: flagellar P-ring protein FlgI [K02394]
  JM49_22280: flagellar rod assembly protein FlgJ [K02395]
  flgK (JM49_22275): flagellar hook protein FlgK [K02396]
  flgL (JM49_22270): flagellar hook protein FlgL [K02397]
  JM49_06945: membrane protein [K21218]
  JM49_22180: flagellin [K02406]
  JM49_22170: flagellar hook protein FliD [K02407]
  JM49_22165: flagellar biosynthesis protein FliS [K02422]
  JM49_22160: flagellar assembly protein FliT [K02423]
  motC (JM49_22010): flagellar motor protein [K02556]
  JM49_27605: flagellar motor protein MotA [K02556]
  JM49_22005: flagellar motor protein MotD [K02557]
  JM49_27600: flagellar motor protein MotB [K02557]
  JM49_08450: flagellar biosynthesis anti-sigma factor FlgM [K02398]
  JM49_08445: flagellar biosynthesis protein FlgN [K02399]
  JM49_01790: cysteine ABC transporter substrate-binding protein [K02424]
  JM49_29165: cystine transporter subunit [K02424]
  JM49_03060: RNA polymerase subunit sigma-70 [K03086]
  JM49_22155: ATPase AAA [K10941]
  JM49_25705: RNA polymerase factor sigma-54 [K03092]
  JM49_22145: Fis family transcriptional regulator [K10943]
  fliA (JM49_22035): flagellar biosynthesis sigma factor [K02405]

Name of this pathway: Flagellar assembly - Pseudomonas chlororaphis subsp. aurantiaca
KEGG pathway pcp02040
Class: Cellular Processes > Cell motility
